KBase model GCF_001314305.1: Terpenoid backbone biosynthesis
Organism: Stenotrophomonas acidaminiphila
12 reactions and 8 genes.
The model file names no subsystems; reactions are grouped by the subsystem or pathway that their identifiers have in BiGG, VMH, KEGG or MetaCyc, so a group may be only a fragment of its pathway.

- NADPH + H+ + 1-Hydroxy-2-methyl-2-butenyl 4-diphosphate → H2O + NADP + DMAPP in the cytosol. dimethyallyl diphosphate:NADP+ oxidoreductase (EC 1.17.1.2), encoded by AOT14_RS05925.
- Isopentenyldiphosphate + DMAPP → PPi + H+ + Geranyldiphosphate in the cytosol. Dimethylallyl-diphosphate:isopentenyl-diphosphate (EC 2.5.1.1), encoded by AOT14_RS11715 and AOT14_RS05585.
- Isopentenyldiphosphate + Geranyldiphosphate → PPi + H+ + Farnesyldiphosphate in the cytosol. Geranyl-diphosphate:isopentenyl-diphosphate geranyltrans-transferase (EC 2.5.1.10), encoded by AOT14_RS11715 and AOT14_RS05585.
- Isopentenyldiphosphate + Farnesyldiphosphate → PPi + H+ + Geranylgeranyl diphosphate in the cytosol. trans,trans-Farnesyl-diphosphate:isopentenyl-diphosphate farnesyltranstransferase (EC 2.5.1.29), encoded by AOT14_RS05585.
- 8 Isopentenyldiphosphate + Farnesyldiphosphate ⇌ 8 PPi + 8 H+ + Bactoprenyl diphosphate in the cytosol. Undecaprenyl diphosphate synthase (EC 2.5.1.31), encoded by AOT14_RS12125.
- NADP + 2-C-methyl-D-erythritol4-phosphate ⇌ NADPH + H+ + 1-deoxy-D-xylulose5-phosphate in the cytosol. 1-Deoxy-D-xylulose-5-phosphate isomeroreductase (EC 1.1.1.267), encoded by AOT14_RS12135.
- NADH + H+ + 1-Hydroxy-2-methyl-2-butenyl 4-diphosphate → H2O + NAD + DMAPP in the cytosol. 1-hydroxy-2-methyl-2-(E)-butenyl 4-diphosphate reductase (dmpp) (EC 1.17.1.2), encoded by AOT14_RS05925.
- NADH + H+ + 1-Hydroxy-2-methyl-2-butenyl 4-diphosphate → H2O + NAD + Isopentenyldiphosphate in the cytosol. isopentenyl-diphosphate:NAD+ oxidoreductase (EC 1.17.1.2), encoded by AOT14_RS05925.
- CTP + 2-C-methyl-D-erythritol4-phosphate ⇌ PPi + 4--cytidine5-diphospho-2-C-methyl-D-erythritol in the cytosol. CTP: 2-C-Methyl-D-erythritol 4-phosphate cytidylyltransferase (EC 2.7.7.60), encoded by AOT14_RS07120.
- ATP + 4--cytidine5-diphospho-2-C-methyl-D-erythritol ⇌ ADP + H+ + 2-phospho-4--cytidine5-diphospho-2-C-methyl-D-erythritol in the cytosol. ATP:4-(Cytidine 5'-diphospho)-2-C-methyl-D-erythritol 2-phosphotransferase (EC 2.7.1.148), encoded by AOT14_RS04020.
- 2-phospho-4--cytidine5-diphospho-2-C-methyl-D-erythritol ⇌ CMP + 2-C-methyl-D-erythritol2-4-cyclodiphosphate in the cytosol. 2-Phospho-4-(cytidine 5'-diphospho)-2-C-methyl-D-erythritol CMP-lyase (cyclizing) (EC 4.6.1.12), encoded by AOT14_RS07125.
- NADPH + H+ + 1-Hydroxy-2-methyl-2-butenyl 4-diphosphate → H2O + NADP + Isopentenyldiphosphate in the cytosol. isopentenyl-diphosphate:NAD(P)+ oxidoreductase (EC 1.17.1.2), encoded by AOT14_RS05925.